# Cardiolipin Biosynthesis CL(i-16:0/17:0/21:0/i-21:0) (PW323642)

Organism: Mus musculus
Category: Metabolic
Propagated by homology from PW239634

## Reactions among these elements
1. Dihydroxyacetone phosphate + NADH => Glycerol 3-phosphate + NAD; enzyme: Glycerol-3-phosphate dehydrogenase [NAD(+)], cytoplasmic (Gpd1)

## Proteins
Glycerol-3-phosphate dehydrogenase [NAD(+)], cytoplasmic (Gpd1, P13707); Glycerol-3-phosphate dehydrogenase [NAD(+)], cytoplasmic (Gpd1, Q5DTS5); 1-Acyl-sn-glycerol-3-phosphate acyltransferase epsilon (Agpat5, Q9D1E8); 1-acyl-sn-glycerol-3-phosphate acyltransferase epsilon (Agpat5, Q8CGN6); Phosphatidate cytidylyltransferase 2 (Cds2, Q99L43); Phosphatidate cytidylyltransferase 2 (Cds2, Q6NSU1); CDP-diacylglycerol--glycerol-3-phosphate 3-phosphatidyltransferase, mitochondrial (Pgs1, Q8BHF7); CDP-diacylglycerol--glycerol-3-phosphate 3-phosphatidyltransferase, mitochondrial (Pgs1, Q8R4R7); Phosphatidylglycerophosphatase and protein-tyrosine phosphatase 1 (Ptpmt1, Q66GT5); Phosphatidylglycerophosphatase and protein-tyrosine phosphatase 1 (Ptpmt1, Q9D622); Glycerol-3-phosphate acyltransferase; Cardiolipin synthase

## Genes in the diagram
Gpam, Crls1

## Metabolites
Coenzyme A; Cytidine monophosphate; Cytidine triphosphate; Dihydroxyacetone phosphate; Glycerol 3-phosphate; Heptadecanoyl-CoA; Hydrogen Ion; Isohexadecanoyl-CoA; NAD; NADH; PG(16:0/16:0); Phosphate; Pyrophosphate; Water

## Description
Cardiolipin (CL) is an important component of the inner mitochondrial membrane where it constitutes about 20% of the total lipid composition. It is essential for the optimal function of numerous enzymes that are involved in mitochondrial energy metabolism (Wikipedia). Cardiolipin biosynthesis occurs mainly in the mitochondria, but there also exists an alternative synthesis route for CDP-diacylglycerol that takes place in the endoplasmic reticulum. This second route may supplement this pathway. All membrane-localized enzymes are coloured dark green in the image. First, dihydroxyacetone phosphate (or glycerone phosphate) from glycolysis is used by the cytosolic enzyme glycerol-3-phosphate dehydrogenase [NAD(+)] to synthesize sn-glycerol 3-phosphate. Second, the mitochondrial outer membrane enzyme glycerol-3-phosphate acyltransferase esterifies an acyl-group to the sn-1 position of sn-glycerol 3-phosphate to form 1-acyl-sn-glycerol 3-phosphate (lysophosphatidic acid or LPA). Third, the enzyme 1-acyl-sn-glycerol-3-phosphate acyltransferase converts LPA into phosphatidic acid (PA or 1,2-diacyl-sn-glycerol 3-phosphate) by esterifying an acyl-group to the sn-2 position of the glycerol backbone. PA is then transferred to the inner mitochondrial membrane to continue cardiolipin synthesis. Fourth, magnesium-dependent phosphatidate cytidylyltransferase catalyzes the conversion of PA into CDP-diacylglycerol. Fifth, CDP-diacylglycerol--glycerol-3-phosphate 3-phosphatidyltransferase synthesizes phosphatidylglycerophosphate (PGP). Sixth, phosphatidylglycerophosphatase and protein-tyrosine phosphatase dephosphorylates PGP to form phosphatidylglycerol (PG). Last, cardiolipin synthase catalyzes the synthesis of cardiolipin by transferring a phosphatidyl group from a second CDP-diacylglycerol to PG. It requires a divalent metal cation cofactor.